Lipid Metabolism in an organism or community that the file does not name
Subsystem of CL_bin_11_pep (JianfengLiu1/Biohydrogen_GEMs_iMeta), a genome-scale metabolic model of an organism or community that the file does not name. It holds 7 reactions and 3 genes.
The model file names no subsystems; reactions are grouped by the subsystem or pathway that their identifiers have in BiGG, VMH, KEGG or MetaCyc, so a group may be only a fragment of its pathway.

- Dihydroxyacetone phosphate + H2O -> Dihydroxyacetone + Phosphate in the cytosol. Alkaline phosphatase, encoded by CL_bin_11_GM002197.
- Sn-Glycero-3-phosphocholine + H2O -> Choline + Glycerol 3-phosphate + H+ in the extracellular space. Glycerophosphodiester phosphodiesterase (Glycerophosphocholine), encoded by CL_bin_11_GM000953.
- Glycerophosphoglycerol + H2O -> Glycerol 3-phosphate + Glycerol + H+ in the extracellular space. Glycerophosphodiester phosphodiesterase (Glycerophosphoethanolamine), encoded by CL_bin_11_GM000953.
- Glycerophosphoserine + H2O -> Glycerol 3-phosphate + H+ + L-Serine in the extracellular space. Glycerophosphodiester phosphodiesterase (Glycerophosphoserine), encoded by CL_bin_11_GM000953.
- Glycerophosphoglycerol [extracellular space] + H2O [cytosol] -> Glycerol 3-phosphate [cytosol] + Glycerol [cytosol] + H+ [cytosol]. Glycerophosphodiester phosphodiesterase (Glycerophosphoglycerol), encoded by CL_bin_11_GM000953.
- H2O + Nicotinamide adenine dinucleotide <-> AMP + NMN + 2 H+ in the cytosol. NAD diphosphatase, peroxisomal, encoded by CL_bin_11_GM000709.
Boundary reactions, extracellular space, both ways: D-Glucarate.

Genes: CL_bin_11_GM002197, CL_bin_11_GM000953, CL_bin_11_GM000709